# Biosynthesis of cofactors - Corynebacterium pseudotuberculosis CIP 52.97
KEGG pathway coi01240
Organism: Corynebacterium pseudotuberculosis CIP 52.97 (Prokaryotes > Bacteria > Actinomycetota > Corynebacterium)
The steps and any description are KEGG's general ones. This genome's genes are matched to them by orthology.
Class: Pathway map

## Cobalamin biosynthesis, cobyrinate a,c-diamide => cobalamin (module M00122, complete in this genome)
1) Cob(II)yrinate a,c diamide => Adenosyl cobyrinate a,c diamide. 2 ATP + 2 Cob(II)yrinate a,c diamide + [Reduced NADPH---hemoprotein reductase] <=> 2 Triphosphate + 2 Adenosyl cobyrinate a,c diamide + [Oxidized NADPH---hemoprotein reductase] (R12184, EC 2.5.1.17). Catalysed by cob(I)alamin adenosyltransferase: CPCIP5297_08780; cob(I)alamin adenosyltransferase: cobO (CPCIP5297_06690).
2) Adenosyl cobyrinate a,c diamide => Adenosyl cobyrinate hexaamide. Adenosyl cobyrinate a,c diamide + 4 L-Glutamine + 4 ATP + 4 H2O <=> Adenosyl cobyrinate hexaamide + 4 L-Glutamate + 4 Orthophosphate + 4 ADP (R05225, EC 6.3.5.10). Catalysed by adenosylcobyric acid synthase: CPCIP5297_06725.
3) Adenosyl cobyrinate hexaamide => Adenosyl cobinamide. ATP + Adenosyl cobyrinate hexaamide + (R)-1-Aminopropan-2-ol <=> ADP + Orthophosphate + Adenosyl cobinamide (R07302, EC 6.3.1.10). Catalysed by adenosylcobinamide-phosphate synthase: cobD (CPCIP5297_07650).
4) Adenosyl cobinamide => Adenosyl cobinamide phosphate. Adenosyl cobinamide + ATP <=> Adenosyl cobinamide phosphate + ADP (R05221, EC 2.7.1.156). Catalysed by adenosylcobinamide kinase / adenosylcobinamide-phosphate guanylyltransferase: CPCIP5297_07385. Alternatively: Adenosyl cobinamide + GTP <=> Adenosyl cobinamide phosphate + GDP (R06558, EC 2.7.1.156). Catalysed by adenosylcobinamide kinase / adenosylcobinamide-phosphate guanylyltransferase: CPCIP5297_07385.
  Alternative to steps 3-4: Adenosyl cobyrinate hexaamide => Adenosyl cobinamide phosphate. Adenosyl cobyrinate hexaamide + D-1-Aminopropan-2-ol O-phosphate + ATP <=> Adenosyl cobinamide phosphate + ADP + Orthophosphate (R06529, EC 6.3.1.10). Catalysed by adenosylcobinamide-phosphate synthase: cobD.
5) Adenosyl cobinamide phosphate => Adenosine-GDP-cobinamide. Adenosyl cobinamide phosphate + GTP <=> Adenosine-GDP-cobinamide + Diphosphate (R05222, EC 2.7.7.62). Catalysed by adenosylcobinamide kinase / adenosylcobinamide-phosphate guanylyltransferase: CPCIP5297_07385.
6) New starting compound: Dimethylbenzimidazole => N1-(5-Phospho-alpha-D-ribosyl)-5,6-dimethylbenzimidazole. Nicotinate D-ribonucleotide + Dimethylbenzimidazole <=> Nicotinate + N1-(5-Phospho-alpha-D-ribosyl)-5,6-dimethylbenzimidazole + H+ (R04148, EC 2.4.2.21). Catalysed by nicotinate-nucleotide--dimethylbenzimidazole phosphoribosyltransferase: cobT (CPCIP5297_07390).
7) N1-(5-Phospho-alpha-D-ribosyl)-5,6-dimethylbenzimidazole => alpha-Ribazole. N1-(5-Phospho-alpha-D-ribosyl)-5,6-dimethylbenzimidazole + H2O <=> alpha-Ribazole + Orthophosphate (R04594, EC 3.1.3.73). Catalysed by ribonuclease H / adenosylcobalamin/alpha-ribazole phosphatase: CPCIP5297_07615.
8) Adenosine-GDP-cobinamide + alpha-Ribazole => Cobamide coenzyme. Cobamide coenzyme + GMP <=> Adenosine-GDP-cobinamide + alpha-Ribazole (R05223, EC 2.7.8.26). Catalysed by adenosylcobinamide-GDP ribazoletransferase: CPCIP5297_07395.

## Heme biosynthesis, bacteria, glutamyl-tRNA => coproporphyrin III => heme (module M00926, complete in this genome)
1) L-Glutamyl-tRNA(Glu) => (S)-4-Amino-5-oxopentanoate. L-Glutamyl-tRNA(Glu) + NADPH + H+ <=> (S)-4-Amino-5-oxopentanoate + tRNA(Glu) + NADP+ (R04109, EC 1.2.1.70). Catalysed by glutamyl-tRNA reductase: CPCIP5297_01455.
2) (S)-4-Amino-5-oxopentanoate => 5-Aminolevulinate. 5-Aminolevulinate <=> (S)-4-Amino-5-oxopentanoate (R02272, EC 5.4.3.8). Catalysed by glutamate-1-semialdehyde 2,1-aminomutase: hemL (CPCIP5297_01500).
3) 5-Aminolevulinate => Porphobilinogen. 2 5-Aminolevulinate <=> Porphobilinogen + 2 H2O (R00036, EC 4.2.1.24). Catalysed by porphobilinogen synthase: hemB (CPCIP5297_01470).
4) Porphobilinogen => Hydroxymethylbilane. 4 Porphobilinogen + H2O <=> Hydroxymethylbilane + 4 Ammonia (R00084, EC 2.5.1.61). Catalysed by hydroxymethylbilane synthase: hemC (CPCIP5297_01460).
5) Hydroxymethylbilane => Uroporphyrinogen III. Hydroxymethylbilane <=> Uroporphyrinogen III + H2O (R03165, EC 4.2.1.75). Catalysed by uroporphyrinogen III methyltransferase / synthase: CPCIP5297_01465.
6) Uroporphyrinogen III => Coproporphyrinogen III. Uroporphyrinogen III <=> Coproporphyrinogen III + 4 CO2 (R03197, EC 4.1.1.37). Catalysed by uroporphyrinogen decarboxylase: hemE (CPCIP5297_01485).
7) Coproporphyrinogen III => Coproporphyrin III. Coproporphyrinogen III + 3 Oxygen <=> Coproporphyrin III + 3 Hydrogen peroxide (R04178, EC 1.3.3.15). Catalysed by protoporphyrinogen/coproporphyrinogen III oxidase: CPCIP5297_01490.
8) Coproporphyrin III => Fe-coproporphyrin III. Fe-coproporphyrin III + 2 H+ <=> Coproporphyrin III + Fe2+ (R11329, EC 4.99.1.9). Catalysed by protoporphyrin/coproporphyrin ferrochelatase: CPCIP5297_05585.
9) Fe-coproporphyrin III => Heme. Fe-coproporphyrin III + 2 Hydrogen peroxide <=> Heme + 2 CO2 + 4 H2O (R11522, EC 1.3.98.5). Catalysed by hydrogen peroxide-dependent heme synthase: CPCIP5297_06220.

## Coenzyme A biosynthesis, pantothenate => CoA (module M00120, complete in this genome)
1) Pantothenate => D-4'-Phosphopantothenate. ATP + Pantothenate <=> ADP + D-4'-Phosphopantothenate (R03018, EC 2.7.1.33). Catalysed by type I pantothenate kinase: CPCIP5297_03810.
2) D-4'-Phosphopantothenate => (R)-4'-Phosphopantothenoyl-L-cysteine. CTP + D-4'-Phosphopantothenate + L-Cysteine <=> CMP + Diphosphate + (R)-4'-Phosphopantothenoyl-L-cysteine (R04231, EC 6.3.2.5). Catalysed by phosphopantothenoylcysteine decarboxylase / phosphopantothenate---cysteine ligase: coaBC (CPCIP5297_05830).
3) (R)-4'-Phosphopantothenoyl-L-cysteine => Pantetheine 4'-phosphate. (R)-4'-Phosphopantothenoyl-L-cysteine <=> Pantetheine 4'-phosphate + CO2 (R03269, EC 4.1.1.36). Catalysed by phosphopantothenoylcysteine decarboxylase / phosphopantothenate---cysteine ligase: coaBC.
4) Pantetheine 4'-phosphate => Dephospho-CoA. ATP + Pantetheine 4'-phosphate <=> Diphosphate + Dephospho-CoA (R03035, EC 2.7.7.3). Catalysed by pantetheine-phosphate adenylyltransferase: coaD (CPCIP5297_04800).
5) Dephospho-CoA => CoA. ATP + Dephospho-CoA <=> ADP + CoA (R00130, EC 2.7.1.24). Catalysed by dephospho-CoA kinase: CPCIP5297_04885.

## Biotin biosynthesis, pimeloyl-ACP/CoA => biotin (module M00123, complete in this genome)
1) Pimeloyl-[acyl-carrier protein] => 8-Amino-7-oxononanoate. Pimeloyl-[acyl-carrier protein] + L-Alanine <=> 8-Amino-7-oxononanoate + Acyl-carrier protein + CO2 (R10124, EC 2.3.1.47). Catalysed by 8-amino-7-oxononanoate synthase: CPCIP5297_06115.
2) New starting compound: Pimeloyl-CoA => 8-Amino-7-oxononanoate. Pimeloyl-CoA + L-Alanine <=> 8-Amino-7-oxononanoate + CoA + CO2 (R03210, EC 2.3.1.47). Catalysed by 8-amino-7-oxononanoate synthase: CPCIP5297_06115.
3) 8-Amino-7-oxononanoate => 7,8-Diaminononanoate. S-Adenosyl-L-methionine + 8-Amino-7-oxononanoate <=> S-Adenosyl-4-methylthio-2-oxobutanoate + 7,8-Diaminononanoate (R03231, EC 2.6.1.62). Catalysed by adenosylmethionine---8-amino-7-oxononanoate aminotransferase: CPCIP5297_05095.
4) 7,8-Diaminononanoate => Dethiobiotin. ATP + 7,8-Diaminononanoate + CO2 <=> ADP + Orthophosphate + Dethiobiotin (R03182, EC 6.3.3.3). Catalysed by dethiobiotin synthetase: CPCIP5297_05085, bioD (CPCIP5297_05100).
5) Dethiobiotin => Biotin. Dethiobiotin + Sulfur donor + 2 S-Adenosyl-L-methionine + 2 e- + 2 H+ <=> Biotin + 2 L-Methionine + 2 5'-Deoxyadenosine (R01078, EC 2.8.1.6). Catalysed by biotin synthase: bioB (CPCIP5297_00365), bioB (CPCIP5297_04725).

## Adenine ribonucleotide biosynthesis, IMP => ADP,ATP (module M00049, complete in this genome)
1) IMP => N6-(1,2-Dicarboxyethyl)-AMP. GTP + IMP + L-Aspartate <=> GDP + Orthophosphate + N6-(1,2-Dicarboxyethyl)-AMP (R01135, EC 6.3.4.4). Catalysed by adenylosuccinate synthase: CPCIP5297_09575.
2) N6-(1,2-Dicarboxyethyl)-AMP => AMP. N6-(1,2-Dicarboxyethyl)-AMP <=> Fumarate + AMP (R01083, EC 4.3.2.2). Catalysed by adenylosuccinate lyase: CPCIP5297_09000.
3) AMP => ADP. ATP + AMP <=> 2 ADP (R00127, EC 2.7.4.3). Catalysed by adenylate kinase: CPCIP5297_02095.
4) ADP => ATP. ATP + NDP <=> ADP + Nucleoside triphosphate (R00331, EC 2.7.4.6). Catalysed by nucleoside-diphosphate kinase: CPCIP5297_08110.

## C1-unit interconversion, prokaryotes (module M00140, complete in this genome)
1) Tetrahydrofolate => 5,10-Methylenetetrahydrofolate. 5,10-Methylenetetrahydrofolate + Glycine + H2O <=> Tetrahydrofolate + L-Serine (R00945, EC 2.1.2.1). Catalysed by glycine hydroxymethyltransferase: CPCIP5297_03815.
2) 5,10-Methylenetetrahydrofolate <=> 5,10-Methenyltetrahydrofolate. 5,10-Methylenetetrahydrofolate + NADP+ <=> 5,10-Methenyltetrahydrofolate + NADPH (R01220, EC 1.5.1.5). Catalysed by methylenetetrahydrofolate dehydrogenase (NADP+) / methenyltetrahydrofolate cyclohydrolase: CPCIP5297_02410.
3) 5,10-Methenyltetrahydrofolate <=> 10-Formyltetrahydrofolate. 5,10-Methenyltetrahydrofolate + H2O <=> 10-Formyltetrahydrofolate + H+ (R01655, EC 3.5.4.9). Catalysed by methylenetetrahydrofolate dehydrogenase (NADP+) / methenyltetrahydrofolate cyclohydrolase: CPCIP5297_02410.
4) 10-Formyltetrahydrofolate => Tetrahydrofolate. Tetrahydrofolate + Formate + ATP <=> ADP + Orthophosphate + 10-Formyltetrahydrofolate (R00943, EC 6.3.4.3). Catalysed by formate--tetrahydrofolate ligase: CPCIP5297_05425.

## Lipoic acid biosynthesis, plants and bacteria, octanoyl-ACP => dihydrolipoyl-E2/H (module M00881, complete in this genome)
1) Octanoyl-[acp] => [Lipoyl-carrier protein E2]-N6-octanoyl-L-lysine. Octanoyl-[acp] + Lipoyl-carrier protein E2 <=> [Lipoyl-carrier protein E2]-N6-octanoyl-L-lysine + Acyl-carrier protein (R12427, EC 2.3.1.181). Catalysed by lipoyl(octanoyl) transferase: lipB (CPCIP5297_07440).
2) [Lipoyl-carrier protein E2]-N6-octanoyl-L-lysine => Enzyme N6-(dihydrolipoyl)lysine. [Lipoyl-carrier protein E2]-N6-octanoyl-L-lysine + [Fe-S] cluster scaffold protein carrying a [4Fe-4S]2+ cluster + 2 S-Adenosyl-L-methionine + 2 Reduced [2Fe-2S] ferredoxin + 8 H+ <=> Enzyme N6-(dihydrolipoyl)lysine + [Fe-S] cluster scaffold protein + 2 Hydrogen sulfide + 4 Fe2+ + 2 L-Methionine + 2 5'-Deoxyadenosine + 2 Oxidized [2Fe-2S] ferredoxin (R12423, EC 2.8.1.8). Catalysed by lipoyl synthase: lipA (CPCIP5297_07445).
3) From the substrate of step 1: Octanoyl-[acp] => [Glycine cleavage system H]-N6-octanoyl-L-lysine. Octanoyl-[acp] + Glycine cleavage system H <=> [Glycine cleavage system H]-N6-octanoyl-L-lysine + Acyl-carrier protein (R12428, EC 2.3.1.181). Catalysed by lipoyl(octanoyl) transferase: lipB.
4) [Glycine cleavage system H]-N6-octanoyl-L-lysine => Dihydrolipoylprotein. [Glycine cleavage system H]-N6-octanoyl-L-lysine + [Fe-S] cluster scaffold protein carrying a [4Fe-4S]2+ cluster + 2 S-Adenosyl-L-methionine + 2 Reduced [2Fe-2S] ferredoxin + 8 H+ <=> Dihydrolipoylprotein + [Fe-S] cluster scaffold protein + 2 Hydrogen sulfide + 4 Fe2+ + 2 L-Methionine + 2 5'-Deoxyadenosine + 2 Oxidized [2Fe-2S] ferredoxin (R12424, EC 2.8.1.8). Catalysed by lipoyl synthase: lipA.

## Cobalamin biosynthesis, aerobic, uroporphyrinogen III => precorrin 2 => cobyrinate a,c-diamide (module M00925, partly present)
1) Uroporphyrinogen III => Precorrin 2. 2 S-Adenosyl-L-methionine + Uroporphyrinogen III <=> 2 S-Adenosyl-L-homocysteine + Precorrin 2 (R03194, EC 2.1.1.107). Catalysed by uroporphyrin-III C-methyltransferase: cobA (CPCIP5297_06665); uroporphyrinogen III methyltransferase / synthase: CPCIP5297_01465.
2) Precorrin 2 => Precorrin 3A. S-Adenosyl-L-methionine + Precorrin 2 <=> S-Adenosyl-L-homocysteine + Precorrin 3A + H+ (R03948, EC 2.1.1.130). Catalysed by precorrin-2 C20-methyltransferase / precorrin-3B C17-methyltransferase: cobJ (CPCIP5297_05330).
3) Precorrin 3A => Precorrin 3B. Precorrin 3A + Oxygen + NADH + H+ <=> Precorrin 3B + NAD+ + H2O (R05217, EC 1.14.13.83). Catalysed by precorrin-3B synthase: CPCIP5297_05320.
4) Precorrin 3B => Precorrin 4. S-Adenosyl-L-methionine + Precorrin 3B <=> S-Adenosyl-L-homocysteine + Precorrin 4 (R05180, EC 2.1.1.131). Catalysed by precorrin-2 C20-methyltransferase / precorrin-3B C17-methyltransferase: cobJ.
5) Precorrin 4 => Precorrin 5. S-Adenosyl-L-methionine + Precorrin 4 <=> S-Adenosyl-L-homocysteine + Precorrin 5 (R05181, EC 2.1.1.133). Catalysed by precorrin-4/cobalt-precorrin-4 C11-methyltransferase: cobM (CPCIP5297_05340).
6) Precorrin 5 => Precorrin 6X. Precorrin 6X + Acetate + S-Adenosyl-L-homocysteine <=> Precorrin 5 + S-Adenosyl-L-methionine + H2O (R05219, EC 2.1.1.152). Catalysed by precorrin-6A synthase: cobF (CPCIP5297_03315).
7) Precorrin 6X => Precorrin 6Y. Precorrin 6Y + NADP+ <=> Precorrin 6X + NADPH + H+ (R05150, EC 1.3.1.54). Catalysed by precorrin-6A/cobalt-precorrin-6A reductase: CPCIP5297_05335.
8) Precorrin 6Y => Precorrin 8X. 2 S-Adenosyl-L-methionine + Precorrin 6Y <=> 2 S-Adenosyl-L-homocysteine + Precorrin 8X + CO2 (R05149, EC 2.1.1.132). Catalysed by precorrin-6B C5,15-methyltransferase / cobalt-precorrin-6B C5,C15-methyltransferase: CPCIP5297_05345.
9) Precorrin 8X <=> Hydrogenobyrinate (R05177, EC 5.4.99.61). Catalysed by precorrin-8X/cobalt-precorrin-8 methylmutase: CPCIP5297_05325.
10) Hydrogenobyrinate => Hydrogenobyrinate a,c diamide. Hydrogenobyrinate + 2 L-Glutamine + 2 ATP + 2 H2O <=> Hydrogenobyrinate a,c diamide + 2 Orthophosphate + 2 L-Glutamate + 2 ADP (R05224, EC 6.3.5.9). Catalysed by cobyrinic acid a,c-diamide synthase: CPCIP5297_06685.
11) Hydrogenobyrinate a,c diamide => Cob(II)yrinate a,c diamide. Hydrogenobyrinate a,c diamide + Cobalt ion + ATP + H2O <=> Cob(II)yrinate a,c diamide + Orthophosphate + ADP + H+ (R05227, EC 6.6.1.2). Catalysed by cobaltochelatase CobN: cobN (CPCIP5297_05315).

## Heme biosynthesis, plants and bacteria, glutamate => heme (module M00121, partly present)
1) L-Glutamate => L-Glutamyl-tRNA(Glu). tRNA(Glu) + L-Glutamate + ATP <=> L-Glutamyl-tRNA(Glu) + Diphosphate + AMP (R05578, EC 6.1.1.17). Catalysed by glutamyl-tRNA synthetase: CPCIP5297_00805, CPCIP5297_04695.
2) L-Glutamyl-tRNA(Glu) => (S)-4-Amino-5-oxopentanoate. Reaction R04109 (CPCIP5297_01455), as in step 1 of module M00926.
3) (S)-4-Amino-5-oxopentanoate => 5-Aminolevulinate. Reaction R02272 (hemL), as in step 2 of module M00926.
4) 5-Aminolevulinate => Porphobilinogen. Reaction R00036 (hemB), as in step 3 of module M00926.
5) Porphobilinogen => Hydroxymethylbilane. Reaction R00084 (hemC), as in step 4 of module M00926.
6) Hydroxymethylbilane => Uroporphyrinogen III. Reaction R03165 (CPCIP5297_01465), as in step 5 of module M00926.
7) Uroporphyrinogen III => Coproporphyrinogen III. Reaction R03197 (hemE), as in step 6 of module M00926.
8) Coproporphyrinogen III => Protoporphyrinogen IX. Reaction R03220 or R06895. No gene is listed for this step.
9) Protoporphyrinogen IX => Protoporphyrin. Protoporphyrinogen IX + 3 Oxygen <=> Protoporphyrin + 3 Hydrogen peroxide (R03222, EC 1.3.3.4). Catalysed by protoporphyrinogen/coproporphyrinogen III oxidase: CPCIP5297_01490.
10) Protoporphyrin => Heme. Protoporphyrin + Fe2+ <=> Heme + 2 H+ (R00310, EC 4.98.1.1). Catalysed by protoporphyrin/coproporphyrin ferrochelatase: CPCIP5297_05585.

## Riboflavin biosynthesis, plants and bacteria, GTP => riboflavin/FMN/FAD (module M00125, partly present)
1) GTP => 2,5-Diamino-6-(5-phospho-D-ribosylamino)pyrimidin-4(3H)-one. GTP + 4 H2O <=> Formate + 2,5-Diamino-6-(5-phospho-D-ribosylamino)pyrimidin-4(3H)-one + 2 Orthophosphate (R00425, EC 3.5.4.25). Catalysed by 3,4-dihydroxy 2-butanone 4-phosphate synthase / GTP cyclohydrolase II: CPCIP5297_05785.
2) 2,5-Diamino-6-(5-phospho-D-ribosylamino)pyrimidin-4(3H)-one => 5-Amino-6-(5'-phosphoribosylamino)uracil. 2,5-Diamino-6-(5-phospho-D-ribosylamino)pyrimidin-4(3H)-one + H2O <=> 5-Amino-6-(5'-phosphoribosylamino)uracil + Ammonia (R03459, EC 3.5.4.26). Catalysed by diaminohydroxyphosphoribosylaminopyrimidine deaminase / 5-amino-6-(5-phosphoribosylamino)uracil reductase: ribD (CPCIP5297_05795).
3) 5-Amino-6-(5'-phosphoribosylamino)uracil => 5-Amino-6-(5'-phospho-D-ribitylamino)uracil. 5-Amino-6-(5'-phospho-D-ribitylamino)uracil + NADP+ <=> 5-Amino-6-(5'-phosphoribosylamino)uracil + NADPH + H+ (R03458, EC 1.1.1.193). Catalysed by diaminohydroxyphosphoribosylaminopyrimidine deaminase / 5-amino-6-(5-phosphoribosylamino)uracil reductase: ribD.
4) 5-Amino-6-(5'-phospho-D-ribitylamino)uracil => 5-Amino-6-(1-D-ribitylamino)uracil. Reaction R07280. No gene is listed for this step.
5) New starting compound: D-Ribulose 5-phosphate => L-3,4-Dihydroxybutan-2-one 4-phosphate. D-Ribulose 5-phosphate <=> L-3,4-Dihydroxybutan-2-one 4-phosphate + Formate (R07281, EC 4.1.99.12). Catalysed by 3,4-dihydroxy 2-butanone 4-phosphate synthase / GTP cyclohydrolase II: CPCIP5297_05785.
6) 5-Amino-6-(1-D-ribitylamino)uracil + L-3,4-Dihydroxybutan-2-one 4-phosphate => 6,7-Dimethyl-8-(D-ribityl)lumazine. 5-Amino-6-(1-D-ribitylamino)uracil + L-3,4-Dihydroxybutan-2-one 4-phosphate <=> 6,7-Dimethyl-8-(D-ribityl)lumazine + 2 H2O + Orthophosphate (R04457, EC 2.5.1.78). Catalysed by 6,7-dimethyl-8-ribityllumazine synthase: CPCIP5297_05780.
7) 6,7-Dimethyl-8-(D-ribityl)lumazine => Riboflavin. 2 6,7-Dimethyl-8-(D-ribityl)lumazine <=> Riboflavin + 5-Amino-6-(1-D-ribitylamino)uracil (R00066, EC 2.5.1.9). Catalysed by riboflavin synthase: CPCIP5297_05790.
8) Riboflavin => FMN. ATP + Riboflavin <=> ADP + FMN (R00549, EC 2.7.1.26). Catalysed by riboflavin kinase / FMN adenylyltransferase: CPCIP5297_06595.
9) FMN => FAD. ATP + FMN <=> Diphosphate + FAD (R00161, EC 2.7.7.2). Catalysed by riboflavin kinase / FMN adenylyltransferase: CPCIP5297_06595.

## Menaquinone biosynthesis, chorismate (+ polyprenyl-PP) => menaquinol (module M00116, partly present)
1) Chorismate <=> Isochorismate. Reaction R01717. No gene is listed for this step.
2) Isochorismate => 2-Succinyl-5-enolpyruvyl-6-hydroxy-3-cyclohexene-1-carboxylate. Isochorismate + 2-Oxoglutarate <=> 2-Succinyl-5-enolpyruvyl-6-hydroxy-3-cyclohexene-1-carboxylate + CO2 (R08165, EC 2.2.1.9). Catalysed by 2-succinyl-5-enolpyruvyl-6-hydroxy-3-cyclohexene-1-carboxylate synthase: CPCIP5297_01585.
3) 2-Succinyl-5-enolpyruvyl-6-hydroxy-3-cyclohexene-1-carboxylate => (1R,6R)-6-Hydroxy-2-succinylcyclohexa-2,4-diene-1-carboxylate. Reaction R08166. No gene is listed for this step.
4) (1R,6R)-6-Hydroxy-2-succinylcyclohexa-2,4-diene-1-carboxylate => 2-Succinylbenzoate. 2-Succinylbenzoate + H2O <=> (1R,6R)-6-Hydroxy-2-succinylcyclohexa-2,4-diene-1-carboxylate (R04031, EC 4.2.1.113). Catalysed by o-succinylbenzoate synthase: CPCIP5297_01580.
5) 2-Succinylbenzoate => 2-Succinylbenzoyl-CoA. ATP + 2-Succinylbenzoate + CoA <=> AMP + Diphosphate + 2-Succinylbenzoyl-CoA (R04030, EC 6.2.1.26). Catalysed by o-succinylbenzoate---CoA ligase: CPCIP5297_01565.
6) 2-Succinylbenzoyl-CoA => 1,4-Dihydroxy-2-naphthoyl-CoA. 2-Succinylbenzoyl-CoA <=> 1,4-Dihydroxy-2-naphthoyl-CoA + H2O (R07263, EC 4.1.3.36). Catalysed by naphthoate synthase: CPCIP5297_01570.
7) 1,4-Dihydroxy-2-naphthoyl-CoA => 1,4-Dihydroxy-2-naphthoate. 1,4-Dihydroxy-2-naphthoyl-CoA + H2O <=> 1,4-Dihydroxy-2-naphthoate + CoA (R07262, EC 3.1.2.28). Catalysed by 1,4-dihydroxy-2-naphthoyl-CoA hydrolase: CPCIP5297_05250.
8) 1,4-Dihydroxy-2-naphthoate + all-trans-Polyprenyl diphosphate => Demethylmenaquinol. all-trans-Polyprenyl diphosphate + 1,4-Dihydroxy-2-naphthoate <=> Demethylmenaquinol + Diphosphate + CO2 (R10757, EC 2.5.1.74). Catalysed by 1,4-dihydroxy-2-naphthoate polyprenyltransferase: CPCIP5297_01560.
9) Demethylmenaquinol => Menaquinol. Demethylmenaquinol + S-Adenosyl-L-methionine <=> Menaquinol + S-Adenosyl-L-homocysteine (R09736, EC 2.1.1.163). Catalysed by demethylmenaquinone methyltransferase / 2-methoxy-6-polyprenyl-1,4-benzoquinol methylase: CPCIP5297_01600.

## Tetrahydrofolate biosynthesis, mediated by ribA and trpF, GTP => THF (module M00840, partly present)
1) GTP => 2,5-Diamino-6-(5-phospho-D-ribosylamino)pyrimidin-4(3H)-one. Reaction R00425 (CPCIP5297_05785), as in step 1 of module M00125.
2) 2,5-Diamino-6-(5-phospho-D-ribosylamino)pyrimidin-4(3H)-one => Dihydroneopterin phosphate. Reaction R11072. No gene is listed for this step.
3) Dihydroneopterin phosphate => 7,8-Dihydroneopterin. Reaction R04621. No gene is listed for this step.
4) 7,8-Dihydroneopterin => 6-(Hydroxymethyl)-7,8-dihydropterin. 7,8-Dihydroneopterin <=> Glycolaldehyde + 6-(Hydroxymethyl)-7,8-dihydropterin (R03504, EC 4.1.2.25). Catalysed by 7,8-dihydroneopterin aldolase/epimerase/oxygenase: folB (CPCIP5297_09280).
5) 6-(Hydroxymethyl)-7,8-dihydropterin => 6-Hydroxymethyl-7,8-dihydropterin diphosphate. ATP + 6-(Hydroxymethyl)-7,8-dihydropterin <=> AMP + 6-Hydroxymethyl-7,8-dihydropterin diphosphate (R03503, EC 2.7.6.3). Catalysed by 2-amino-4-hydroxy-6-hydroxymethyldihydropteridine diphosphokinase: folK (CPCIP5297_09275).
6) From the product of step 4: 6-(Hydroxymethyl)-7,8-dihydropterin => Dihydropteroate. 6-(Hydroxymethyl)-7,8-dihydropterin + 4-Aminobenzoate <=> Dihydropteroate + H2O (R03066, EC 2.5.1.15). Catalysed by dihydropteroate synthase: folP (CPCIP5297_04085), folP (CPCIP5297_09285).
7) From the product of step 5: 6-Hydroxymethyl-7,8-dihydropterin diphosphate => Dihydropteroate. 6-Hydroxymethyl-7,8-dihydropterin diphosphate + 4-Aminobenzoate <=> Diphosphate + Dihydropteroate (R03067, EC 2.5.1.15). Catalysed by dihydropteroate synthase: folP.
8) Dihydropteroate => Dihydrofolate. ATP + Dihydropteroate + L-Glutamate <=> ADP + Orthophosphate + Dihydrofolate (R02237, EC 6.3.2.12, 6.3.2.17). Catalysed by dihydrofolate synthase / folylpolyglutamate synthase: CPCIP5297_08125.
9) Dihydrofolate <=> Tetrahydrofolate. Tetrahydrofolate + NAD+ <=> Dihydrofolate + NADH + H+ (R00936, EC 1.5.1.3). Catalysed by dihydrofolate reductase: CPCIP5297_03325. Alternatively: Tetrahydrofolate + NADP+ <=> Dihydrofolate + NADPH + H+ (R00939, EC 1.5.1.3). Catalysed by dihydrofolate reductase: CPCIP5297_03325.

## De novo pyrimidine biosynthesis, glutamine (+ PRPP) => UMP (module M00051, partly present)
1) L-Glutamine => Carbamoyl phosphate. 2 ATP + L-Glutamine + HCO3- + H2O <=> 2 ADP + Orthophosphate + L-Glutamate + Carbamoyl phosphate (R00575, EC 6.3.5.5). Catalysed by carbamoyl-phosphate synthase large subunit: carB (CPCIP5297_05860); carbamoyl-phosphate synthase small subunit: carA (CPCIP5297_05865).
2) Carbamoyl phosphate => N-Carbamoyl-L-aspartate. Carbamoyl phosphate + L-Aspartate <=> Orthophosphate + N-Carbamoyl-L-aspartate (R01397, EC 2.1.3.2). Catalysed by aspartate carbamoyltransferase catalytic subunit: CPCIP5297_05875.
3) N-Carbamoyl-L-aspartate => (S)-Dihydroorotate. (S)-Dihydroorotate + H2O <=> N-Carbamoyl-L-aspartate (R01993, EC 3.5.2.3). Catalysed by dihydroorotase: CPCIP5297_05870.
4) (S)-Dihydroorotate => Orotate. (S)-Dihydroorotate + Quinone <=> Orotate + Hydroquinone (R01868, EC 1.3.5.2). Catalysed by dihydroorotate dehydrogenase: CPCIP5297_05485.
5) Orotate + 5-Phospho-alpha-D-ribose 1-diphosphate => Orotidine 5'-phosphate. Orotidine 5'-phosphate + Diphosphate <=> Orotate + 5-Phospho-alpha-D-ribose 1-diphosphate (R01870, EC 2.4.2.10). Catalysed by orotate phosphoribosyltransferase: CPCIP5297_09645.
6) Orotidine 5'-phosphate => UMP. Orotidine 5'-phosphate <=> UMP + CO2 (R00965, EC 4.1.1.23). Catalysed by orotidine-5'-phosphate decarboxylase: pyrF (CPCIP5297_05855).

## Pyrimidine ribonucleotide biosynthesis, UMP => UDP/UTP,CDP/CTP (module M00052, partly present)
1) UMP <=> UDP. ATP + UMP <=> ADP + UDP (R00158, EC 2.7.4.22). Catalysed by uridylate kinase: CPCIP5297_06780.
2) UDP <=> UTP. ATP + UDP <=> ADP + UTP (R00156, EC 2.7.4.6). Catalysed by nucleoside-diphosphate kinase: CPCIP5297_08110.
3) UTP => CTP. Reaction R00571 or R00573. No gene is listed for this step.
4) CTP <=> CDP. ATP + CDP <=> ADP + CTP (R00570, EC 2.7.4.6). Catalysed by nucleoside-diphosphate kinase: CPCIP5297_08110.

## Pantothenate biosynthesis, valine/L-aspartate => pantothenate (module M00119, partly present)
1) L-Valine <=> 3-Methyl-2-oxobutanoic acid. L-Valine + 2-Oxoglutarate <=> 3-Methyl-2-oxobutanoic acid + L-Glutamate (R01214, EC 2.6.1.42). Catalysed by branched-chain amino acid aminotransferase: CPCIP5297_07400.
2) 3-Methyl-2-oxobutanoic acid => 2-Dehydropantoate. Reaction R01226. No gene is listed for this step.
3) 2-Dehydropantoate => (R)-Pantoate. (R)-Pantoate + NADP+ <=> 2-Dehydropantoate + NADPH + H+ (R02472, EC 1.1.1.169). Catalysed by 2-dehydropantoate 2-reductase: CPCIP5297_03945.
4) New starting compound: L-Aspartate => beta-Alanine. Reaction R00489. No gene is listed for this step.
5) (R)-Pantoate + beta-Alanine => Pantothenate. ATP + (R)-Pantoate + beta-Alanine <=> AMP + Diphosphate + Pantothenate (R02473, EC 6.3.2.1). Catalysed by pantoate--beta-alanine ligase: CPCIP5297_09255.

## Further reactions
  Cobalt-sirohydrochlorin => Cobalt-factor III. Cobalt-sirohydrochlorin + S-Adenosyl-L-methionine <=> Cobalt-factor III + S-Adenosyl-L-homocysteine (R05808, EC 2.1.1.151). Catalysed by precorrin-2 C20-methyltransferase / precorrin-3B C17-methyltransferase: cobJ.
  Cobalt-precorrin 4 => Cobalt-precorrin 5A. Cobalt-precorrin 4 + S-Adenosyl-L-methionine <=> Cobalt-precorrin 5A + S-Adenosyl-L-homocysteine (R05810, EC 2.1.1.271). Catalysed by precorrin-4/cobalt-precorrin-4 C11-methyltransferase: cobM.
  Cobalt-precorrin 6 => Cobalt-dihydro-precorrin 6. Cobalt-precorrin 6 + NADH + H+ <=> Cobalt-dihydro-precorrin 6 + NAD+ (R05812, EC 1.3.1.106). Catalysed by precorrin-6A/cobalt-precorrin-6A reductase: CPCIP5297_05335.
  Cobalt-dihydro-precorrin 6 => Cobalt-precorrin 7. Cobalt-dihydro-precorrin 6 + S-Adenosyl-L-methionine <=> Cobalt-precorrin 7 + S-Adenosyl-L-homocysteine + CO2 (R07774, EC 2.1.1.196). Catalysed by precorrin-6B C5,15-methyltransferase / cobalt-precorrin-6B C5,C15-methyltransferase: CPCIP5297_05345.
  Cobalt-precorrin 7 => Cobalt-precorrin 8. Cobalt-precorrin 7 + S-Adenosyl-L-methionine <=> Cobalt-precorrin 8 + S-Adenosyl-L-homocysteine (R07775, EC 2.1.1.289). Catalysed by precorrin-6B C5,15-methyltransferase / cobalt-precorrin-6B C5,C15-methyltransferase: CPCIP5297_05345.
  Cobalt-precorrin 8 <=> Cobyrinate (R05814, EC 5.4.99.60). Catalysed by precorrin-8X/cobalt-precorrin-8 methylmutase: CPCIP5297_05325.
  Cobyrinate => Cob(II)yrinate a,c diamide. Cobyrinate + 2 L-Glutamine + 2 ATP + 2 H2O <=> Cob(II)yrinate a,c diamide + 2 L-Glutamate + 2 ADP + 2 Orthophosphate (R05815, EC 6.3.5.11). Catalysed by cobyrinic acid a,c-diamide synthase: CPCIP5297_06685.
  Thiamin monophosphate => Thiamin diphosphate. ATP + Thiamin monophosphate <=> ADP + Thiamin diphosphate (R00617, EC 2.7.4.16). Catalysed by thiamine-monophosphate kinase: CPCIP5297_04770.
  2-Methoxy-6-all-trans-polyprenyl-1,4-benzoquinol => 5-Methoxy-2-methyl-3-(all-trans-polyprenyl)benzene-1,4-diol. S-Adenosyl-L-methionine + 2-Methoxy-6-all-trans-polyprenyl-1,4-benzoquinol <=> S-Adenosyl-L-homocysteine + 5-Methoxy-2-methyl-3-(all-trans-polyprenyl)benzene-1,4-diol (R09737, EC 2.1.1.201). Catalysed by demethylmenaquinone methyltransferase / 2-methoxy-6-polyprenyl-1,4-benzoquinol methylase: CPCIP5297_01600.
  Nicotinate D-ribonucleotide => Deamino-NAD+. ATP + Nicotinate D-ribonucleotide <=> Diphosphate + Deamino-NAD+ (R03005, EC 2.7.7.18). Catalysed by nicotinate-nucleotide adenylyltransferase: CPCIP5297_08055.
  Deamino-NAD+ => NAD+. ATP + Deamino-NAD+ + Ammonia <=> AMP + Diphosphate + NAD+ (R00189, EC 6.3.1.5). Catalysed by NAD+ synthase: nadE (CPCIP5297_08675).
  D-Fructose 6-phosphate => D-Mannose 6-phosphate. D-Mannose 6-phosphate <=> D-Fructose 6-phosphate (R00772, EC 5.3.1.8). Catalysed by mannose-6-phosphate isomerase: manA (CPCIP5297_02715).
  D-Mannose 1-phosphate => GDP-mannose. GTP + D-Mannose 1-phosphate <=> Diphosphate + GDP-mannose (R00885, EC 2.7.7.13). Catalysed by mannose-1-phosphate guanylyltransferase: CPCIP5297_02680.
  D-Glucose 1-phosphate => UDP-glucose. UTP + D-Glucose 1-phosphate <=> Diphosphate + UDP-glucose (R00289, EC 2.7.7.9). Catalysed by UTP--glucose-1-phosphate uridylyltransferase: CPCIP5297_03500.
  UDP-glucose => UDP-glucuronate. UDP-glucose + H2O + 2 NAD+ <=> UDP-glucuronate + 2 NADH + 2 H+ (R00286, EC 1.1.1.22). Catalysed by UDPglucose 6-dehydrogenase: CPCIP5297_09980.
  2-Oxo-3-hydroxy-4-phosphobutanoate <=> O-Phospho-4-hydroxy-L-threonine. O-Phospho-4-hydroxy-L-threonine + 2-Oxoglutarate <=> 2-Oxo-3-hydroxy-4-phosphobutanoate + L-Glutamate (R05085, EC 2.6.1.52). Catalysed by phosphoserine aminotransferase: serC (CPCIP5297_03185).
  Pimelate => Pimeloyl-CoA. ATP + Pimelate + CoA <=> AMP + Diphosphate + Pimeloyl-CoA (R03209, EC 6.2.1.14). Catalysed by 6-carboxyhexanoate--CoA ligase: CPCIP5297_06110.
  GTP => (8S)-3',8-Cyclo-7,8-dihydroguanosine 5'-triphosphate. GTP + S-Adenosyl-L-methionine + Reduced acceptor <=> (8S)-3',8-Cyclo-7,8-dihydroguanosine 5'-triphosphate + 5'-Deoxyadenosine + L-Methionine + Acceptor (R09394, EC 4.1.99.22). Catalysed by GTP 3',8-cyclase: moaA (CPCIP5297_02010).
  (8S)-3',8-Cyclo-7,8-dihydroguanosine 5'-triphosphate => Precursor Z. (8S)-3',8-Cyclo-7,8-dihydroguanosine 5'-triphosphate + H2O <=> Precursor Z + Diphosphate (R11372, EC 4.6.1.17). Catalysed by cyclic pyranopterin monophosphate synthase: moaC (CPCIP5297_02000).
  Adenylated molybdopterin => Molybdoenzyme molybdenum cofactor. Adenylated molybdopterin + Molybdate <=> Molybdoenzyme molybdenum cofactor + AMP + H2O (R09735, EC 2.10.1.1). Catalysed by molybdopterin molybdotransferase: CPCIP5297_02005, CPCIP5297_03505.
  8-Amino-7-(carboxyamino)nonanoate => Dethiobiotin. 8-Amino-7-(carboxyamino)nonanoate + ATP <=> Dethiobiotin + ADP + Orthophosphate (R12934, EC 6.3.3.3). Catalysed by dethiobiotin synthetase: CPCIP5297_05085, bioD.
  Fe-coproporphyrin III => Heme. Fe-coproporphyrin III + 2 S-Adenosyl-L-methionine <=> Heme + 2 CO2 + 2 5'-Deoxyadenosine + 2 L-Methionine (R12002, EC 1.3.98.6). Catalysed by AdoMet-dependent heme synthase: CPCIP5297_04890.
  D-Ribose 5-phosphate + D-Glyceraldehyde 3-phosphate + L-Glutamine => Pyridoxal phosphate. D-Ribose 5-phosphate + D-Glyceraldehyde 3-phosphate + L-Glutamine <=> Pyridoxal phosphate + L-Glutamate + 3 H2O + Orthophosphate (R10089, EC 4.3.3.6). Catalysed by pyridoxal 5'-phosphate synthase pdxS subunit: pdxS (CPCIP5297_00765); pyridoxal 5'-phosphate synthase pdxT subunit: pdxT (CPCIP5297_00770).
  Chorismate => 4-Amino-4-deoxychorismate. Chorismate + L-Glutamine <=> 4-Amino-4-deoxychorismate + L-Glutamate (R01716, EC 2.6.1.85). Catalysed by para-aminobenzoate synthetase: pabB (CPCIP5297_08150).
  4-Amino-4-deoxychorismate => 4-Aminobenzoate. 4-Amino-4-deoxychorismate <=> 4-Aminobenzoate + Pyruvate (R05553, EC 4.1.3.38). Catalysed by 4-amino-4-deoxychorismate lyase: CPCIP5297_08920.
  Heme => Heme O. Heme + H2O + trans,trans-Farnesyl diphosphate <=> Heme O + Diphosphate (R07411, EC 2.5.1.141). Catalysed by heme o synthase: CPCIP5297_05700, ctaB (CpCIP5297_1115).
  Heme O => Heme A. Heme O + H2O + 2 Acceptor <=> Heme A + 2 Reduced acceptor (R07412, EC 1.17.99.9). Catalysed by heme a synthase: CPCIP5297_05695, CpCIP5297_1114.
  GTP => 7,8-Dihydroneopterin 3'-triphosphate. GTP + H2O <=> 7,8-Dihydroneopterin 3'-triphosphate + Formate (R00424, EC 3.5.4.16). Catalysed by GTP cyclohydrolase IA: folE (CPCIP5297_09290).
  NAD+ => NADP+. ATP + NAD+ <=> ADP + NADP+ (R00104, EC 2.7.1.23). Catalysed by NAD+ kinase: CPCIP5297_05045.
  Dihydrofolate <=> Folate. Dihydrofolate + NAD+ <=> Folate + NADH + H+ (R02235, EC 1.5.1.3). Catalysed by dihydrofolate reductase: CPCIP5297_03325.
  Folate => Tetrahydrofolate. Tetrahydrofolate + 2 NAD+ <=> Folate + 2 NADH + 2 H+ (R00937, EC 1.5.1.3). Catalysed by dihydrofolate reductase: CPCIP5297_03325.
  Tetrahydrofolate <=> THF-L-glutamate. ATP + Tetrahydrofolate + L-Glutamate <=> ADP + Orthophosphate + THF-L-glutamate (R00942, EC 6.3.2.17). Catalysed by dihydrofolate synthase / folylpolyglutamate synthase: CPCIP5297_08125.
  Folate => Tetrahydrofolate. Tetrahydrofolate + 2 NADP+ <=> Folate + 2 NADPH + 2 H+ (R00940, EC 1.5.1.3). Catalysed by dihydrofolate reductase: CPCIP5297_03325.
  Dihydrofolate <=> Folate. Dihydrofolate + NADP+ <=> Folate + NADPH + H+ (R02236, EC 1.5.1.3). Catalysed by dihydrofolate reductase: CPCIP5297_03325.
  Enzyme N6-(dihydrolipoyl)lysine <=> Enzyme N6-(lipoyl)lysine. Enzyme N6-(dihydrolipoyl)lysine + NAD+ <=> Enzyme N6-(lipoyl)lysine + NADH + H+ (R07618, EC 1.8.1.4). Catalysed by dihydrolipoyl dehydrogenase: lpdA (CPCIP5297_01295).
  Pyridoxal <=> Pyridoxal phosphate. ATP + Pyridoxal <=> ADP + Pyridoxal phosphate (R00174, EC 2.7.1.35). Catalysed by pyridoxine kinase: pdxY (CPCIP5297_07805).
  L-Methionine => S-Adenosyl-L-methionine. Orthophosphate + Diphosphate + S-Adenosyl-L-methionine <=> ATP + L-Methionine + H2O (R00177, EC 2.5.1.6). Catalysed by S-adenosylmethionine synthetase: CPCIP5297_05825.
  Nicotinamide => Nicotinate. Nicotinamide + H2O <=> Nicotinate + Ammonia (R01268, EC 3.5.1.19). Catalysed by nicotinamidase/pyrazinamidase: CPCIP5297_08385.
  Nicotinate => Nicotinate D-ribonucleotide. Nicotinate D-ribonucleotide + Diphosphate + ADP + Orthophosphate <=> Nicotinate + 5-Phospho-alpha-D-ribose 1-diphosphate + ATP + H2O + H+ (R01724, EC 6.3.4.21). Catalysed by nicotinate phosphoribosyltransferase: CPCIP5297_08505.
  Cob(I)alamin => Cobamide coenzyme. ATP + Cob(I)alamin <=> Triphosphate + Cobamide coenzyme (R01492, EC 2.5.1.17). Catalysed by cob(I)alamin adenosyltransferase: CPCIP5297_08780; cob(I)alamin adenosyltransferase: cobO.
  Pyridoxine <=> Pyridoxine phosphate. ATP + Pyridoxine <=> ADP + Pyridoxine phosphate (R01909, EC 2.7.1.35). Catalysed by pyridoxine kinase: pdxY.
  L-Cysteine => [Enzyme]-S-sulfanylcysteine. [Enzyme]-cysteine + L-Cysteine <=> [Enzyme]-S-sulfanylcysteine + L-Alanine (R07460, EC 2.8.1.7). Catalysed by cysteine desulfurase: CPCIP5297_04505.
  7,8-Dihydrobiopterin => Tetrahydrobiopterin. Tetrahydrobiopterin + NADP+ <=> 7,8-Dihydrobiopterin + NADPH + H+ (R11765, EC 1.5.1.3). Catalysed by dihydrofolate reductase: CPCIP5297_03325.
  THF-polyglutamate <=> THF-polyglutamate. ATP + THF-polyglutamate(n) + L-Glutamate <=> ADP + Orthophosphate + THF-polyglutamate(n+1) (R04241, EC 6.3.2.17). Catalysed by dihydrofolate synthase / folylpolyglutamate synthase: CPCIP5297_08125.

## Modules complete in this genome
  Adenine ribonucleotide biosynthesis, IMP => ADP,ATP (M00049)
  C1-unit interconversion, prokaryotes (M00140)
  Coenzyme A biosynthesis, pantothenate => CoA (M00120)
  Cobalamin biosynthesis, cobyrinate a,c-diamide => cobalamin (M00122)
  Biotin biosynthesis, pimeloyl-ACP/CoA => biotin (M00123)
  Biotin biosynthesis, BioW pathway, pimelate => pimeloyl-CoA => biotin (M00577)
  Lipoic acid biosynthesis, plants and bacteria, octanoyl-ACP => dihydrolipoyl-E2/H (M00881)
  Heme biosynthesis, bacteria, glutamyl-tRNA => coproporphyrin III => heme (M00926)
  Pyridoxal phosphate biosynthesis, R5P + glyceraldehyde-3P + glutamine => pyridoxal-P (M00916)
